One subsystem of MegaModel for ASV00012 from 11 GCFs (ModelSEED/ProjectNotebooks), a genome-scale metabolic model of an organism or community that the file does not name: 15 reactions and 2 genes.
The model file names no subsystems; reactions are grouped by the subsystem or pathway that their identifiers have in BiGG, VMH, KEGG or MetaCyc, so a group may be only a fragment of its pathway.

1. Hydrolysis of L-alanyl-L-aspartate, EC 3.4.11.23
   L-alanyl-L-aspartate + H2O <-> L-alanine + L-aspartate  (cytosol)
   Genes: LLMG_RS03000 or LLMG_RS09415

2. Hydrolysis of L-alanyl-L-glutamine, EC 3.4.11.23
   L-alanyl-L-glutamine + H2O <-> L-alanine + L-glutamine  (cytosol)
   Genes: LLMG_RS03000 or LLMG_RS09415

3. Hydrolysis of L-alanyl-L-glutamate, EC 3.4.11.23
   L-alanyl-L-glutamate + H2O <-> L-alanine + L-glutamate  (cytosol)
   Genes: LLMG_RS03000 or LLMG_RS09415

4. Hydrolysis of L-alanylglycine, EC 3.4.11.23
   L-alanylglycine + H2O <-> Glycine + L-alanine  (cytosol)
   Genes: LLMG_RS03000 or LLMG_RS09415

5. Hydrolysis of L-alanyl-L-histidine, EC 3.4.11.23
   L-alanyl-L-histidine + H2O <-> L-histidine + L-alanine  (cytosol)
   Genes: LLMG_RS03000 or LLMG_RS09415

6. Hydrolysis of L-alanyl-L-leucine, EC 3.4.11.23
   L-alanyl-L-leucine + H2O <-> L-leucine + L-alanine  (cytosol)
   Genes: LLMG_RS03000 or LLMG_RS09415

7. Hydrolysis of L-alanyl-L-threonine, EC 3.4.11.23
   L-alanyl-L-threonine + H2O <-> L-threonine + L-alanine  (cytosol)
   Genes: LLMG_RS03000 or LLMG_RS09415

8. Hydrolysis of L-methionyl-L-alanine, EC 3.4.11.23
   L-methionyl-L-alanine + H2O <-> L-alanine + L-methionine  (cytosol)
   Genes: LLMG_RS03000 or LLMG_RS09415

9. Hydrolysis of Glycyl-L-methionine, EC 3.4.11.23
   Glycyl-L-methionine + H2O <-> Glycine + L-methionine  (cytosol)
   Genes: LLMG_RS03000 or LLMG_RS09415

10. Hydrolysis of Glycyl-L-asparagine, EC 3.4.11.23
   Glycyl-L-asparagine + H2O <-> L-asparagine + Glycine  (cytosol)
   Genes: LLMG_RS03000 or LLMG_RS09415

11. Hydrolysis of Glycyl-L-aspartate, EC 3.4.11.23
   Glycyl-L-aspartate + H2O <-> L-aspartate + Glycine  (cytosol)
   Genes: LLMG_RS03000 or LLMG_RS09415

12. Hydrolysis of Glycyl-L-glutamine, EC 3.4.11.23
   Glycyl-L-glutamine + H2O <-> L-glutamine + Glycine  (cytosol)
   Genes: LLMG_RS03000 or LLMG_RS09415

13. Hydrolysis of Glycyl-L-glutamate, EC 3.4.11.23
   Glycyl-L-glutamate + H2O <-> L-glutamate + Glycine  (cytosol)
   Genes: LLMG_RS03000 or LLMG_RS09415

14. Hydrolysis of Glycyl-L-tyrosine, EC 3.4.11.23
   Glycyl-L-tyrosine + H2O <-> L-tyrosine + Glycine  (cytosol)
   Genes: LLMG_RS03000 or LLMG_RS09415

15. Gly-Cys aminopeptidase
   Gly-Cys + H2O -> L-cysteine + Glycine  (cytosol)
   Genes: LLMG_RS03000 or LLMG_RS09415

Genes: LLMG_RS03000, LLMG_RS09415

Subsystem: Peptide metabolism